One subsystem of AGORA2 Streptococcus pneumoniae 5652 06, a genome-scale metabolic model of Streptococcus pneumoniae 5652 06, version 2.01: 7 reactions and 6 genes.

- 5-amino-1-(5-phospho-D-ribosyl)imidazole-4-carboxylate + H+ -> 5-amino-1-(5-phospho-D-ribosyl)imidazole + CO2 in the cytosol. 5aizc decarboxylase (EC 4.1.1.21), encoded by (CN29_RS03520 and CN29_RS03525) or CN29_RS03525 or CN29_RS03520.
- 2-deoxyadenosine + phosphate <-> 2-Deoxy-D-ribose 1-phosphate + Adenine in the cytosol. Purine-Nucleoside Phosphorylase (Deoxyadenosine) (EC 2.4.2.1), encoded by CN29_RS09395 or CN29_RS09415.
- Deoxyguanosine + phosphate <-> 2-Deoxy-D-ribose 1-phosphate + Guanine in the cytosol. Purine-Nucleoside Phosphorylase (Deoxyguanosine) (EC 2.4.2.1, 2.4.2.4), encoded by CN29_RS09415 or CN29_RS09395.
- Deoxyinosine + phosphate <-> 2-Deoxy-D-ribose 1-phosphate + Hypoxanthine in the cytosol. Purine-Nucleoside Phosphorylase (Deoxyinosine) (EC 2.4.2.1, 2.4.2.4), encoded by CN29_RS09415 or CN29_RS09395.
- Inosine + phosphate <-> Hypoxanthine + alpha-D-Ribose 1-phosphate in the cytosol. Purine-Nucleoside Phosphorylase (Inosine) (EC 2.4.2.1, 2.4.2.15), encoded by CN29_RS09395 or CN29_RS09415.
- Guanosine + phosphate <-> Guanine + alpha-D-Ribose 1-phosphate in the cytosol. Purine-Nucleoside Phosphorylase (Guanosine) (EC 2.4.2.1, 2.4.2.15), encoded by CN29_RS09415 or CN29_RS09395.
- 5-Phospho-alpha-D-ribose 1-diphosphate + Xanthine -> Diphosphate + Xanthosine 5-phosphate in the cytosol. xanthine phosphoribosyltransferase (EC 2.4.2.22, 2.4.2.8), encoded by CN29_RS03285 or CN29_RS11260.

Subsystem: Purine catabolism